Lactobacillus hokkaidonensis JCM 18461 (Tjmoutinho/Lactobacillus): Phenylalanine metabolism
Organism: Paucilactobacillus hokkaidonensis JCM 18461
4 reactions and 10 genes.
The model file names no subsystems; reactions are grouped by the subsystem or pathway that their identifiers have in BiGG, VMH, KEGG or MetaCyc, so a group may be only a fragment of its pathway.

1. 2-phenylacetamide amidohydrolase, EC 3.5.1.4
   H2O + H+ + 2-Phenylacetamide <-> NH3 + PACT  (cytosol)
   Genes: 1291742_._4_._peg_._876 or 1291742_._4_._peg_._877

2. acetaldehyde:NAD+ oxidoreductase (CoA-acetylating), EC 1.2.1.10
   NAD + CoA + Acetaldehyde <-> NADH + Acetyl-CoA + H+  (cytosol)
   Genes: 1291742_._4_._peg_._375 or 1291742_._4_._peg_._376 or 1291742_._4_._peg_._377 or 1291742_._4_._peg_._378

3. (S)-3-hydroxyacyl-CoA:NAD+ oxidoreductase, EC 1.1.1.157, 1.1.1.35
   NAD + 4 H+ + (3S)-3-Hydroxyadipyl-CoA <-> NADH + 3-Oxoadipyl-CoA  (cytosol)
   Genes: 1291742_._4_._peg_._190 or 1291742_._4_._peg_._190

4. L-Phenylalanine:2-oxoglutarate aminotransferase, EC 2.6.1.1, 2.6.1.5, 2.6.1.57
   2-Oxoglutarate + L-Phenylalanine <-> L-Glutamate + Phenylpyruvate  (cytosol)
   Genes: (1291742_._4_._peg_._197 or 1291742_._4_._peg_._2136) or 1291742_._4_._peg_._1173